Peptide metabolism in Roseburia hominis A2-183
Subsystem of AGORA 1.03 Roseburia hominis A2-183, a genome-scale metabolic model of Roseburia hominis A2-183. It holds 18 reactions and 3 genes.

1. Hydrolysis of L-alanyl-L-aspartate (ALAASP1c)
   L-alanyl-L-aspartate + H2O <=> L-alanine + L-aspartate(1-)  (cytosol)
   Genes: g.26995.CDS.1856 or (g.26995.CDS.2986 or g.26995.CDS.2729)

2. Hydrolysis of L-alanyl-L-glutamine (ALAGLN1c)
   L-alanyl-L-glutamine + H2O <=> L-alanine + L-glutamine  (cytosol)
   Genes: g.26995.CDS.1856 or (g.26995.CDS.2986 or g.26995.CDS.2729)

3. Hydrolysis of L-alanyl-L-glutamate (ALAGLU1c)
   L-alanyl-L-glutamate + H2O <=> L-alanine + L-glutamate(1-)  (cytosol)
   Genes: g.26995.CDS.1856 or (g.26995.CDS.2986 or g.26995.CDS.2729)

4. Hydrolysis of L-alanylglycine (ALAGLY1c)
   L-alanylglycine + H2O <=> L-alanine + Glycine  (cytosol)
   Genes: g.26995.CDS.1856 or (g.26995.CDS.2986 or g.26995.CDS.2729)

5. Hydrolysis of L-alanyl-L-histidine (ALAHIS1c)
   L-alanyl-L-histidine + H2O <=> L-alanine + L-histidine  (cytosol)
   Genes: g.26995.CDS.1856 or (g.26995.CDS.2986 or g.26995.CDS.2729)

6. Hydrolysis of L-alanyl-L-leucine (ALALEU1c)
   L-alanyl-L-leucine + H2O <=> L-alanine + L-leucine  (cytosol)
   Genes: g.26995.CDS.1856 or (g.26995.CDS.2986 or g.26995.CDS.2729)

7. Hydrolysis of L-alanyl-L-threonine (ALATHR1c)
   L-alanyl-L-threonine + H2O <=> L-alanine + L-threonine  (cytosol)
   Genes: g.26995.CDS.1856 or (g.26995.CDS.2986 or g.26995.CDS.2729)

8. Hydrolysis of L-methionyl-L-alanine (METALA1c)
   H2O + L-methionyl-L-alanine <=> L-alanine + L-methionine  (cytosol)
   Genes: (g.26995.CDS.2986 or g.26995.CDS.2729) or g.26995.CDS.1856

9. Hydrolysis of Glycyl-L-methionine (GLYMET1c)
   Glycyl-L-methionine + H2O <=> Glycine + L-methionine  (cytosol)
   Genes: g.26995.CDS.1856 or (g.26995.CDS.2986 or g.26995.CDS.2729)

10. Hydrolysis of Glycyl-L-asparagine (GLYASN1c)
   Glycyl-L-asparagine + H2O <=> L-asparagine + Glycine  (cytosol)
   Genes: g.26995.CDS.1856 or (g.26995.CDS.2986 or g.26995.CDS.2729)

11. Hydrolysis of Glycyl-L-aspartate (GLYASP1c)
   Glycyl-L-aspartate + H2O <=> L-aspartate(1-) + Glycine  (cytosol)
   Genes: g.26995.CDS.1856 or (g.26995.CDS.2986 or g.26995.CDS.2729)

12. Hydrolysis of Glycyl-L-glutamine (GLYGLN1c)
   Glycyl-L-glutamine + H2O <=> L-glutamine + Glycine  (cytosol)
   Genes: g.26995.CDS.1856 or (g.26995.CDS.2986 or g.26995.CDS.2729)

13. Hydrolysis of Glycyl-L-glutamate (GLYGLU1c)
   Glycyl-L-glutamate + H2O <=> L-glutamate(1-) + Glycine  (cytosol)
   Genes: g.26995.CDS.1856 or (g.26995.CDS.2986 or g.26995.CDS.2729)

14. Hydrolysis of Glycylleucine (GLYLEUHYDROc), EC 3.4.11.2
   Glycylleucine + H2O <=> Glycine + L-leucine  (cytosol)
   Genes: g.26995.CDS.1856 or (g.26995.CDS.2986 or g.26995.CDS.2729)

15. Hydrolysis of Glycylphenylalanine (GLYPHEHYc), EC 3.4.11.2, 3.4.13
   Glycylphenylalanine + H2O <=> Glycine + L-phenylalanine  (cytosol)
   Genes: g.26995.CDS.1856 or (g.26995.CDS.2986 or g.26995.CDS.2729)

16. Hydrolysis of Prolylglycine (GLYPROPRO1c), EC 3.4.13.18
   Glycylproline + H2O <=> Glycine + L-proline  (cytosol)
   Genes: g.26995.CDS.1856 or (g.26995.CDS.2986 or g.26995.CDS.2729)

17. Hydrolysis of Glycyl-L-tyrosine (GLYTYR1c)
   Glycyl-L-tyrosine + H2O <=> Glycine + L-tyrosine  (cytosol)
   Genes: g.26995.CDS.1856 or (g.26995.CDS.2986 or g.26995.CDS.2729)

18. Gly-Cys aminopeptidase (AMPTASEGC)
   Gly-Cys + H2O => L-cysteine + Glycine  (cytosol)
   Genes: g.26995.CDS.1856 or (g.26995.CDS.2986 or g.26995.CDS.2729)

Genes: g.26995.CDS.1856, g.26995.CDS.2986, g.26995.CDS.2729